Dioxin degradation - Bacillus thuringiensis Al Hakam
KEGG pathway btl00621
Organism: Bacillus thuringiensis Al Hakam (Prokaryotes > Bacteria > Bacilli > Bacillus)
The steps and any description are KEGG's general ones. This genome's genes are matched to them by orthology.
Class: Metabolism > Xenobiotics biodegradation and metabolism

## Reactions
* 2-Hydroxy-2,4-pentadienoate => 4-Hydroxy-2-oxopentanoate. 2-Hydroxy-2,4-pentadienoate + H2O <=> 4-Hydroxy-2-oxopentanoate (R02601, EC 4.2.1.80). Catalysed by 2-keto-4-pentenoate hydratase: pheD (BALH_1842).
* 4-Hydroxy-2-oxopentanoate => Pyruvate + Acetaldehyde. Acetaldehyde + Pyruvate <=> 4-Hydroxy-2-oxopentanoate (R00750, EC 4.1.3.39). Catalysed by 4-hydroxy 2-oxovalerate aldolase: BALH_1844.
* Acetaldehyde => Acetyl-CoA. Acetaldehyde + CoA + NAD+ <=> Acetyl-CoA + NADH + H+ (R00228, EC 1.2.1.10). Catalysed by acetaldehyde dehydrogenase: BALH_1843.
* 2-Hydroxymuconate <=> gamma-Oxalocrotonate (R03966, EC 5.3.2.6). Catalysed by 4-oxalocrotonate tautomerase: BALH_1846, BALH_4874.
* gamma-Oxalocrotonate => 2-Hydroxy-2,4-pentadienoate. gamma-Oxalocrotonate <=> 2-Hydroxy-2,4-pentadienoate + CO2 (R02602, EC 4.1.1.77). Catalysed by 2-oxo-3-hexenedioate decarboxylase: BALH_1845.
